One carbon pool by folate - Cupriavidus sp. ISTL7
KEGG pathway cupr00670
Organism: Cupriavidus sp. ISTL7 (Prokaryotes > Bacteria > Betaproteobacteria > Cupriavidus)
The steps and any description are KEGG's general ones. This genome's genes are matched to them by orthology.
Only part of this genome's gene assignments is listed here.
Class: Metabolism > Metabolism of cofactors and vitamins

## Reactions
- 5,10-Methylenetetrahydrofolate <=> 5,10-Methenyltetrahydrofolate. 5,10-Methylenetetrahydrofolate + NADP+ <=> 5,10-Methenyltetrahydrofolate + NADPH (R01220, EC 1.5.1.5). Catalysed by methylenetetrahydrofolate dehydrogenase (NADP+) / methenyltetrahydrofolate cyclohydrolase: folD (IC580_08430).
- 5,10-Methenyltetrahydrofolate <=> 10-Formyltetrahydrofolate. 5,10-Methenyltetrahydrofolate + H2O <=> 10-Formyltetrahydrofolate + H+ (R01655, EC 3.5.4.9). Catalysed by methylenetetrahydrofolate dehydrogenase (NADP+) / methenyltetrahydrofolate cyclohydrolase: folD.
- 5,10-Methylenetetrahydrofolate => 5-Methyltetrahydrofolate. 5-Methyltetrahydrofolate + NAD+ <=> 5,10-Methylenetetrahydrofolate + NADH + H+ (R07168, EC 1.5.1.54). Catalysed by methylenetetrahydrofolate reductase (NADH): metF (IC580_00880).
- 10-Formyltetrahydrofolate => Tetrahydrofolate. 10-Formyltetrahydrofolate + H2O <=> Formate + Tetrahydrofolate (R00944, EC 3.5.1.10). Catalysed by formyltetrahydrofolate deformylase: purU (IC580_09355).
- 10-Formyltetrahydrofolate <=> Tetrahydrofolate. 10-Formyltetrahydrofolate + 1-(5'-Phosphoribosyl)-5-amino-4-imidazolecarboxamide <=> Tetrahydrofolate + 1-(5'-Phosphoribosyl)-5-formamido-4-imidazolecarboxamide (R04560, EC 2.1.2.3). Catalysed by phosphoribosylaminoimidazolecarboxamide formyltransferase / IMP cyclohydrolase: purH (IC580_11365).

## Other genes on the map
- gcvP (IC580_14295): glycine cleavage system P protein (glycine dehydrogenase) [K00281; EC 1.4.4.2]
- gcvH (IC580_14290): glycine cleavage system H protein [K02437]
